One subsystem of Path2Models BMID000000141401, a genome-scale metabolic model of Salmonella paratyphi A (strain ATCC 9150 / SARB42): 5 reactions and 5 genes.
The model assigns no subsystems; reactions are grouped by the KEGG pathway of their KEGG reaction, so a group may be only a fragment of its pathway. Arrows are two-way because the pipeline did not curate directions.

1. D-glyceraldehyde-3-phosphate aldose-ketose-isomerase, EC 5.3.1.1
   glycerone phosphate <-> D-glyceraldehyde 3-phosphate  (intracellular)
   Genes: SPA3924 or MetaCyc_GH9O_5045_MONOMER

2. 1D-myo-Inositol 4-phosphate phosphohydrolase, EC 3.1.3.25
   H2O + 1D-myo-inositol 4-phosphate(2-) <-> myo-inositol + phosphate  (intracellular)
   Genes: SPA0320

3. 1D-myo-Inositol 3-phosphate phosphohydrolase, EC 3.1.3.25
   H2O + 1D-myo-inositol 3-phosphate(2-) <-> myo-inositol + phosphate  (intracellular)
   Genes: SPA0320 or MetaCyc_GH9O_383_MONOMER

4. 1D-myo-Inositol 1-phosphate phosphohydrolase, EC 3.1.3.25
   H2O + 1D-myo-inositol 1-phosphate(2-) <-> myo-inositol + phosphate  (intracellular)
   Genes: SPA0320 or MetaCyc_GH9O_383_MONOMER or MetaCyc_GH9O_2429_MONOMER

5. 1D-myo-inositol-3-phosphate lyase (isomerizing), EC 5.5.1.4
   beta-D-glucose 6-phosphate(2-) <-> 1D-myo-inositol 3-phosphate(2-)  (intracellular)

Subsystem: Inositol phosphate metabolism